Pathway: Pentose phosphate pathway - Staphylococcus epidermidis ATCC 12228
KEGG pathway sep00030
Organism: Staphylococcus epidermidis ATCC 12228 (Prokaryotes > Bacteria > Bacilli > Staphylococcus)
Genes are placed on KEGG's reference pathway by orthology. The organism may not use every step.
Class: Metabolism > Carbohydrate metabolism

Pentose phosphate pathway (Pentose phosphate cycle) (module M00004, complete in this genome)
(1) beta-D-Glucose 6-phosphate => D-Glucono-1,5-lactone 6-phosphate. beta-D-Glucose 6-phosphate + NADP+ <=> D-Glucono-1,5-lactone 6-phosphate + NADPH + H+ (R02736, EC 1.1.1.363, 1.1.1.49). Catalysed by glucose-6-phosphate 1-dehydrogenase: SE_1188. Alternatively: beta-D-Glucose 6-phosphate + NAD+ <=> D-Glucono-1,5-lactone 6-phosphate + NADH + H+ (R10907, EC 1.1.1.363). Catalysed by glucose-6-phosphate 1-dehydrogenase: SE_1188.
(2) D-Glucono-1,5-lactone 6-phosphate => 6-Phospho-D-gluconate. D-Glucono-1,5-lactone 6-phosphate + H2O <=> 6-Phospho-D-gluconate (R02035, EC 3.1.1.31). Catalysed by 6-phosphogluconolactonase: SE_1604.
(3) 6-Phospho-D-gluconate => D-Ribulose 5-phosphate. 6-Phospho-D-gluconate + NADP+ <=> D-Ribulose 5-phosphate + CO2 + NADPH + H+ (R01528, EC 1.1.1.44). Catalysed by 6-phosphogluconate dehydrogenase: SE_1192. Alternatively: 6-Phospho-D-gluconate + NAD+ <=> D-Ribulose 5-phosphate + CO2 + NADH + H+ (R10221, EC 1.1.1.343). Catalysed by 6-phosphogluconate dehydrogenase: SE_1192.
(4) D-Ribulose 5-phosphate <=> D-Xylulose 5-phosphate (R01529, EC 5.1.3.1). Catalysed by ribulose-phosphate 3-epimerase: SE_0897.
(5) From the product of step 3: D-Ribulose 5-phosphate <=> D-Ribose 5-phosphate. D-Ribose 5-phosphate <=> D-Ribulose 5-phosphate (R01056, EC 5.3.1.6). Catalysed by ribose 5-phosphate isomerase A: SE_1911.
(6) D-Ribose 5-phosphate + D-Xylulose 5-phosphate <=> Sedoheptulose 7-phosphate + D-Glyceraldehyde 3-phosphate. Sedoheptulose 7-phosphate + D-Glyceraldehyde 3-phosphate <=> D-Ribose 5-phosphate + D-Xylulose 5-phosphate (R01641, EC 2.2.1.1). Catalysed by transketolase: SE_1025.
(7) Sedoheptulose 7-phosphate + D-Glyceraldehyde 3-phosphate <=> D-Erythrose 4-phosphate + D-Fructose 6-phosphate (R08575, EC 2.2.1.2). Catalysed by transaldolase: SE_1449.
(8) D-Erythrose 4-phosphate + D-Xylulose 5-phosphate <=> D-Fructose 6-phosphate + D-Glyceraldehyde 3-phosphate. D-Fructose 6-phosphate + D-Glyceraldehyde 3-phosphate <=> D-Erythrose 4-phosphate + D-Xylulose 5-phosphate (R01067, EC 2.2.1.1). Catalysed by transketolase: SE_1025.
(9) D-Fructose 6-phosphate <=> alpha-D-Glucose 6-phosphate. alpha-D-Glucose 6-phosphate <=> D-Fructose 6-phosphate (R13199, EC 5.3.1.9). Catalysed by glucose-6-phosphate isomerase: SE_0658.
(10) alpha-D-Glucose 6-phosphate <=> beta-D-Glucose 6-phosphate (R02739, EC 5.3.1.9). Catalysed by glucose-6-phosphate isomerase: SE_0658.

Formaldehyde assimilation, ribulose monophosphate pathway (module M00345, complete in this genome)
(1) D-Ribulose 5-phosphate + Formaldehyde <=> D-arabino-Hex-3-ulose 6-phosphate (R05338, EC 4.1.2.43). Catalysed by 3-hexulose-6-phosphate synthase: SE_0341.
(2) D-arabino-Hex-3-ulose 6-phosphate <=> D-Fructose 6-phosphate (R05339, EC 5.3.1.27). Catalysed by 6-phospho-3-hexuloisomerase: SE_0342.
(3) D-Fructose 6-phosphate => D-Fructose 1,6-bisphosphate. ATP + D-Fructose 6-phosphate <=> ADP + D-Fructose 1,6-bisphosphate (R00756, EC 2.7.1.11). Catalysed by 6-phosphofructokinase 1: SE_1374.
(4) D-Fructose 1,6-bisphosphate <=> D-Glyceraldehyde 3-phosphate. D-Fructose 1,6-bisphosphate <=> Glycerone phosphate + D-Glyceraldehyde 3-phosphate (R01068, EC 4.1.2.13). Catalysed by fructose-bisphosphate aldolase, class I: SE_2156; fructose-bisphosphate aldolase, class II: SE_1723.

Further reactions
* D-Ribose 5-phosphate <=> 5-Phospho-alpha-D-ribose 1-diphosphate. ATP + D-Ribose 5-phosphate <=> AMP + 5-Phospho-alpha-D-ribose 1-diphosphate (R01049, EC 2.7.6.1). Catalysed by ribose-phosphate pyrophosphokinase: SE_2283.
* D-Fructose 1,6-bisphosphate => D-Fructose 6-phosphate. D-Fructose 1,6-bisphosphate + H2O <=> D-Fructose 6-phosphate + Orthophosphate (R00762, EC 3.1.3.11). Catalysed by fructose-1,6-bisphosphatase III: SE_2063.
* alpha-D-Glucose 6-phosphate <=> beta-D-Fructose 6-phosphate (R02740, EC 5.3.1.9). Catalysed by glucose-6-phosphate isomerase: SE_0658.
* D-Gluconic acid => 6-Phospho-D-gluconate. ATP + D-Gluconic acid <=> ADP + 6-Phospho-D-gluconate (R01737, EC 2.7.1.12). Catalysed by gluconokinase: SE_2045.
* D-Ribose <=> D-Ribose 5-phosphate. ATP + D-Ribose <=> ADP + D-Ribose 5-phosphate (R01051, EC 2.7.1.15). Catalysed by ribokinase: SE_2086.
* alpha-D-Ribose 1-phosphate <=> D-Ribose 5-phosphate (R01057, EC 5.4.2.2, 5.4.2.7). Catalysed by phosphoglucomutase: SE_2042; phosphopentomutase: SE_1734.
* beta-D-Glucose <=> D-Glucono-1,5-lactone. beta-D-Glucose + NAD+ <=> D-Glucono-1,5-lactone + NADH + H+ (R01520, EC 1.1.1.47). Catalysed by glucose 1-dehydrogenase: SE_1830.
* beta-D-Glucose <=> D-Glucono-1,5-lactone. beta-D-Glucose + NADP+ <=> D-Glucono-1,5-lactone + NADPH + H+ (R01521, EC 1.1.1.47). Catalysed by glucose 1-dehydrogenase: SE_1830.
* 2-Deoxy-D-ribose 1-phosphate <=> 2-Deoxy-D-ribose 5-phosphate (R02749, EC 5.4.2.7). Catalysed by phosphopentomutase: SE_1734.
* 2-Deoxy-D-ribose 5-phosphate <=> D-Glyceraldehyde 3-phosphate. 2-Deoxy-D-ribose 5-phosphate <=> D-Glyceraldehyde 3-phosphate + Acetaldehyde (R01066, EC 4.1.2.4). Catalysed by deoxyribose-phosphate aldolase: SE_1736.
* Deoxyribose <=> 2-Deoxy-D-ribose 5-phosphate. 2-Deoxy-D-ribose 5-phosphate + ADP <=> Deoxyribose + ATP (R02750, EC 2.7.1.15). Catalysed by ribokinase: SE_2086.

Modules complete in this genome
* Formaldehyde assimilation, ribulose monophosphate pathway (M00345)
* Pentose phosphate pathway (Pentose phosphate cycle) (M00004)
* PRPP biosynthesis, ribose-5P => PRPP (M00005)
* Pentose phosphate pathway, oxidative phase, glucose-6P => ribulose-5P (M00006)
* Pentose phosphate pathway, non-oxidative phase, fructose-6P => ribose-5P (M00007)
* Pentose phosphate pathway, archaea, fructose-6P => ribose-5P (M00580)
